phaeogem Ectocarpus sp6 SP: phosphatidylethanolamine biosynthesis II
Organism: Ectocarpus
3 reactions and 12 genes.

1. ATP:ethanolamine O-phosphotransferase
   ethanolamine + ATP -> H+ + O-phosphoethanolamine + ADP  (cytosol)
   Genes: (Ecto_sp6_S_contig87_17849_1) or (Ecto_sp6_S_contig54_14007_1) or (Ecto_sp6_S_contig21_6547_1) or (Ecto_sp6_S_contig86_17712_1) or (Ecto_sp6_S_contig86_17713_1) or (Ecto_sp6_S_contig49_12998_1) or (Ecto_sp6_S_contig86_17712_1 and Ecto_sp6_S_contig87_17849_1) or (Ecto_sp6_S_contig119_1900_1)

2. CTP:ethanolamine-phosphate cytidylyltransferase
   H+ + O-phosphoethanolamine + CTP -> CDP-ethanolamine + diphosphate  (cytosol)
   Genes: Ecto_sp6_S_contig15_4185_1

3. CDP-ethanolamine:1,2-diacyl-sn-glycerol ethanolaminephosphotransferase
   a 1,2-diacyl-sn-glycerol + CDP-ethanolamine -> a phosphatidylethanolamine + CMP + H+  (cytosol)
   Genes: (Ecto_sp6_S_contig8_17167_1) or (Ecto_sp6_S_contig4_11368_1) or (Ecto_sp6_S_contig53_13843_1) or (Ecto_sp6_S_contig53_13843_1 and Ecto_sp6_S_contig4_11368_1) or (Ecto_sp6_S_contig51_13607_1)